One subsystem of SRR9219985.asm1 (Gibbons-Lab/2021_microbiome_course_data), a genome-scale metabolic model of an organism or community that the file does not name: 17 reactions and 22 genes.
The model file names no subsystems; reactions are grouped by the subsystem or pathway that their identifiers have in BiGG, VMH, KEGG or MetaCyc, so a group may be only a fragment of its pathway.

1. Alkaline phosphatase  Dihydroneopterin, EC 3.1.3.1
   2-Amino-4-hydroxy-6-(erythro-1,2,3-trihydroxypropyl)dihydropteridine triphosphate + 3 H2O -> Dihydroneopterin + 2 H+ + 3 Phosphate  (cytosol)
   Genes: k141_132_73 or k141_242_4

2. Folate reductase, EC 1.5.1.3
   Folate + NADPH + H+ -> 7,8-Dihydrofolate + NADP+  (cytosol)
   Genes: k141_149_164

3. Glycolaldehyde dehydrogenase, EC 1.2.1.21
   Glycolaldehyde + H2O + NAD+ -> Glycolate + 2 H+ + NADH  (cytosol)
   Genes: k141_12_56 or k141_132_7 or k141_232_56 or k141_59_12 or k141_59_36 or k141_70_58

4. 2-amino-4-hydroxy-6-hydroxymethyldihydropteridine diphosphokinase
   2 Amino 4 hydroxy 6 hydroxymethyl 7 8 dihydropteridine + ATP -> 2 Amino 4 hydroxy 6 hydroxymethyl 7 8 dihydropteridine diphosphate + AMP + H+  (cytosol)
   Genes: k141_169_103 or k141_268_8

5. Dihydropteroate synthase, EC 2.5.1.15
   2 Amino 4 hydroxy 6 hydroxymethyl 7 8 dihydropteridine diphosphate + 4-Aminobenzoate -> Dihydropteroate + Diphosphate  (cytosol)
   Genes: k141_169_103

6. Aminomethyltransferase, EC 2.1.2.10
   5-Formyltetrahydrofolate + H+ -> H2O + 5,10-Methenyltetrahydrofolate  (cytosol)
   Genes: k141_71_51 or k141_71_57

7. Methenyltetrahydrofolate cyclohydrolase, EC 1.5.1.15, 3.5.4.9
   H2O + 5,10-Methenyltetrahydrofolate <-> 10-Formyltetrahydrofolate + H+  (cytosol)
   Genes: k141_56_39

8. Formyltetrahydrofolate deformylase, EC 3.5.1.10
   10-Formyltetrahydrofolate + H2O -> Formate + H+ + 5,6,7,8-Tetrahydrofolate  (cytosol)
   Genes: k141_175_47

9. Formate-tetrahydrofolate ligase, EC 6.3.4.3
   ATP + Formate + 5,6,7,8-Tetrahydrofolate -> 10-Formyltetrahydrofolate + ADP + Phosphate  (cytosol)
   Genes: k141_56_39

10. Glycine Cleavage System, EC 1.4.4.2, 1.8.1.4, 2.1.2.10
   Glycine + NAD+ + 5,6,7,8-Tetrahydrofolate -> CO2 + 5,10-Methylenetetrahydrofolate + NADH + Ammonium  (cytosol)
   Genes: k141_71_58 or (k141_149_231 and k141_71_57 and k141_71_58 and k141_71_59)

11. Methylenetetrahydrofolate dehydrogenase (NADP), EC 1.5.1.5
   5,10-Methylenetetrahydrofolate + NADP+ <-> 5,10-Methenyltetrahydrofolate + NADPH  (cytosol)
   Genes: k141_56_39

12. Methenyltetrahydrofolate cyclohydrolase, EC 1.5.1.15, 3.5.4.9
   H2O + 5,10-Methenyltetrahydrofolate -> 10-Formyltetrahydrofolate + H+  (cytosol)
   Genes: k141_56_39

13. Tetrahydrofolate aminomethyltransferase, EC 2.1.2.10
   H2O + 5,10-Methenyltetrahydrofolate -> 5-Formyltetrahydrofolate + H+  (cytosol)
   Genes: k141_260_48

14. 5 formethyltetrahydrofolate cyclo ligase, EC 6.3.3.2
   5-Formyltetrahydrofolate + ATP -> ADP + 5,10-Methenyltetrahydrofolate + Phosphate  (cytosol)
   Genes: k141_71_51

15. Methylenetetrahydrofolate dehydrogenase  NAD, EC 1.5.1.15
   5,10-Methylenetetrahydrofolate + NAD+ -> 5,10-Methenyltetrahydrofolate + NADH  (cytosol)
   Genes: k141_203_25 or k141_56_39

16. 5,10-methylenetetrahydrofolate reductase (NADH), EC 1.5.1.20
   2 H+ + 5,10-Methylenetetrahydrofolate + NADH -> 5-Methyltetrahydrofolate + NAD+  (cytosol)
   Genes: k141_109_80

17. 5 10 methylenetetrahydrofolatereductase  NADPH, EC 1.5.1.20
   2 H+ + 5,10-Methylenetetrahydrofolate + NADPH -> 5-Methyltetrahydrofolate + NADP+  (cytosol)
   Genes: k141_109_80 or k141_203_36

Subsystem: Folate Metabolism